Path2Models BMID000000142453: Carbon fixation in photosynthetic organisms
Organism: Alteromonas macleodii (strain Black Sea 11)
20 reactions and 19 genes.
The model assigns no subsystems; reactions are grouped by the KEGG pathway of their KEGG reaction, so a group may be only a fragment of its pathway. Arrows are two-way because the pipeline did not curate directions.

1. D-fructose-1,6-bisphosphate D-glyceraldehyde-3-phosphate-lyase (glycerone-phosphate-forming) (MNXR2184_i), EC 4.1.2.13
   D-fructofuranose 1,6-bisphosphate(4-) ⇌ D-glyceraldehyde 3-phosphate + glycerone phosphate  (intracellular)
   Genes: AMBLS11_03785

2. D-glyceraldehyde-3-phosphate:NAD+ oxidoreductase (phosphorylating) (MNXR2549_i), EC 1.2.1.12, 1.2.1.13, 1.2.1.59
   H(+) + NADH(2-) + 3-phosphonato-D-glyceroyl phosphate(4-) ⇌ D-glyceraldehyde 3-phosphate + NAD(+) + phosphate  (intracellular)
   Genes: AMBLS11_10970 or AMBLS11_11005

3. D-glyceraldehyde-3-phosphate aldose-ketose-isomerase (MNXR5115_i), EC 5.3.1.1
   glycerone phosphate ⇌ D-glyceraldehyde 3-phosphate  (intracellular)
   Genes: AMBLS11_08550

4. Sedoheptulose-7-phosphate:D-glyceraldehyde-3-phosphate glycolaldehyde transferase (MNXR56324_i), EC 2.2.1.1
   sedoheptulose 7-phosphate(2-) + D-glyceraldehyde 3-phosphate ⇌ D-xylulose 5-phosphate(2-) + D-ribose 5-phosphate  (intracellular)
   Genes: AMBLS11_03770

5. D-ribose-5-phosphate aldose-ketose-isomerase (MNXR55894_i), EC 5.3.1.20, 5.3.1.6
   D-ribulose 5-phosphate(2-) ⇌ D-ribose 5-phosphate  (intracellular)
   Genes: AMBLS11_13870

6. D-Ribulose-5-phosphate 3-epimerase (MNXR4653_i), EC 5.1.3.1
   D-xylulose 5-phosphate(2-) ⇌ D-ribulose 5-phosphate(2-)  (intracellular)
   Genes: AMBLS11_01975

7. ATP:D-ribulose-5-phosphate 1-phosphotransferase (MNXR8268_i), EC 2.7.1.19
   H(+) + D-ribulose 1,5-bisphosphate(4-) + ADP ⇌ D-ribulose 5-phosphate(2-) + ATP  (intracellular)
   Genes: AMBLS11_18180

8. D-Fructose 6-phosphate:D-glyceraldehyde-3-phosphate glycolaldehyde transferase (MNXR35646_i), EC 2.2.1.1
   D-xylulose 5-phosphate(2-) + D-erythrose 4-phosphate(2-) ⇌ D-glyceraldehyde 3-phosphate + beta-D-fructofuranose 6-phosphate(2-)  (intracellular)
   Genes: AMBLS11_03770

9. D-glyceraldehyde-3-phosphate:NADP+ oxidoreductase (phosphorylating) (MNXR2550_i), EC 1.2.1.13, 1.2.1.59
   H(+) + 3-phosphonato-D-glyceroyl phosphate(4-) + NADPH ⇌ NADP(+) + D-glyceraldehyde 3-phosphate + phosphate  (intracellular)
   Genes: AMBLS11_10970 or AMBLS11_11005

10. (S)-Malate:NADP+ oxidoreductase(oxaloacetate-decarboxylating) (MNXR3471_i), EC 1.1.1.38, 1.1.1.39, 1.1.1.40, 4.1.1.3
   CO(2) + pyruvate + NADPH ⇌ NADP(+) + (S)-malate  (intracellular)
   Genes: AMBLS11_16715

11. (S)-malate:NAD+ oxidoreductase (MNXR3464_i), EC 1.1.1.299, 1.1.1.37, 1.1.1.38
   H(+) + NADH(2-) + oxaloacetate ⇌ NAD(+) + (S)-malate  (intracellular)
   Genes: AMBLS11_15970

12. (S)-malate:NAD+ oxidoreductase (decarboxylating) (MNXR3470_i), EC 1.1.1.38, 1.1.1.39, 1.1.1.40, 4.1.1.3
   NAD(+) + (S)-malate ⇌ NADH(2-) + CO(2) + pyruvate  (intracellular)
   Genes: AMBLS11_02045 or AMBLS11_16715

13. ATP:oxaloacetate carboxy-lyase (transphosphorylating;phosphoenolpyruvate-forming) (MNXR4383_i), EC 4.1.1.49
   CO(2) + ADP + phosphoenolpyruvate ⇌ ATP + oxaloacetate  (intracellular)
   Genes: AMBLS11_18210 or AMBLS11_15960

14. phosphate:oxaloacetate carboxy-lyase (adding phosphate;phosphoenolpyruvate-forming) (MNXR4381_i), EC 4.1.1.31
   H(+) + oxaloacetate + phosphate ⇌ CO(2) + H2O + phosphoenolpyruvate  (intracellular)
   Genes: AMBLS11_15960 or AMBLS11_18210

15. (S)-malate:NADP+ oxidoreductase (MNXR3468_i), EC 1.1.1.299, 1.1.1.82
   H(+) + oxaloacetate + NADPH ⇌ NADP(+) + (S)-malate  (intracellular)
   Genes: AMBLS11_15970

16. L-Aspartate:2-oxoglutarate aminotransferase (MNXR32641_i), EC 2.6.1.1
   oxaloacetate + L-glutamate ⇌ 2-oxoglutarate + L-aspartate(1-)  (intracellular)
   Genes: AMBLS11_10550

17. L-Alanine:2-oxoglutarate aminotransferase (MNXR32635_i), EC 2.6.1.2
   pyruvate + L-glutamate ⇌ 2-oxoglutarate + L-alanine zwitterion  (intracellular)
   Genes: AMBLS11_10550 or AMBLS11_09310 or AMBLS11_09845

18. D-Fructose-1,6-bisphosphate 1-phosphohydrolase (MNXR39683_i), EC 3.1.3.11
   H2O + D-fructofuranose 1,6-bisphosphate(4-) ⇌ beta-D-fructofuranose 6-phosphate(2-) + phosphate  (intracellular)
   Genes: AMBLS11_00835 or AMBLS11_09135

19. Sedoheptulose 1,7-bisphosphate D-glyceraldehyde-3-phosphate-lyase (MNXR2186_i), EC 4.1.2.-, 4.1.2.13
   D-erythrose 4-phosphate(2-) + glycerone phosphate ⇌ sedoheptulose 1,7-bisphosphate(4-)  (intracellular)
   Genes: AMBLS11_03785

20. ATP:3-phospho-D-glycerate 1-phosphotransferase (MNXR4189_i), EC 2.7.2.3
   3-phosphonato-D-glyceroyl phosphate(4-) + ADP ⇌ 3-phospho-D-glycerate + ATP  (intracellular)
   Genes: AMBLS11_03780

Genes: AMBLS11_03785, AMBLS11_10970, AMBLS11_11005, AMBLS11_08550, AMBLS11_00835, AMBLS11_09135, AMBLS11_03780, AMBLS11_18210, AMBLS11_15960, AMBLS11_15970, AMBLS11_03770, AMBLS11_13870, AMBLS11_01975, AMBLS11_10550, AMBLS11_09310, AMBLS11_09845, AMBLS11_02045, AMBLS11_16715, AMBLS11_18180